ec042 (PaulineGHG/aucomana): polymyxin resistance
Organism: an organism or community that the file does not name
5 reactions and 4 genes.

1. bifunctional polymyxin resistance protein [includes: UDP-4-amino-4-deoxy-l-arabinose formyltransferase; UDP-glucuronic acid oxidase, UDP-4-keto-hexauronic acid decarboxylating] (RXN0-1861)
   UDP-α-D-glucuronate + NAD+ -> UDP-β-L-threo-pentapyranos-4-ulose + CO2 + NADH  (cytosol)
   Genes: EC042_2498

2. UDP-4-amino-4-deoxy-l-arabinose--oxoglutarate aminotransferase (RXN0-1863)
   UDP-4-amino-4-deoxy-β-L-arabinopyranose + 2-oxoglutarate <-> UDP-β-L-threo-pentapyranos-4-ulose + L-glutamate  (cytosol)
   Genes: EC042_2496

3. bifunctional polymyxin resistance protein [includes: UDP-4-amino-4-deoxy-l-arabinose formyltransferase; UDP-glucuronic acid oxidase, UDP-4-keto-hexauronic acid decarboxylating] (RXN0-1862)
   UDP-4-amino-4-deoxy-β-L-arabinopyranose + an N10-formyltetrahydrofolate -> UDP-4-deoxy-4-formamido-β-L-arabinopyranose + a tetrahydrofolate + H+  (cytosol)
   Genes: EC042_2498

4. undecaprenyl-phosphate 4-deoxy-4-formamido-l-arabinose transferase (RXN0-3521)
   UDP-4-deoxy-4-formamido-β-L-arabinopyranose + di-trans,octa-cis-undecaprenyl phosphate -> 4-deoxy-4-formamido-α-L-arabinopyranosyl ditrans,octacis-undecaprenyl phosphate + UDP  (cytosol)
   Genes: EC042_2497

5. undecaprenyl phosphate-alpha-4-amino-4-deoxy-l-arabinose arabinosyl transferase (RXN0-2001)
   4-amino-4-deoxy-α-L-arabinopyranosyl ditrans,octacis-undecaprenyl phosphate + α-D-Kdo-(2→4)-α-D-Kdo-(2→6)-lipid A (E. coli) -> 4'-α-L-Ara4N-α-Kdo-(2→4)-α-Kdo-(2→6)-[P4'-α-L-ara4N]-lipid A + di-trans,octa-cis-undecaprenyl phosphate  (cytosol)
   Genes: EC042_2500

Genes: EC042_2498, EC042_2496, EC042_2500, EC042_2497